One subsystem of 568703.30 (emmamglass/ProbioticsAndWomensHealth), a genome-scale metabolic model of Lacticaseibacillus rhamnosus GG: 3 reactions and 2 genes.
The model file names no subsystems; reactions are grouped by the subsystem or pathway that their identifiers have in BiGG, VMH, KEGG or MetaCyc, so a group may be only a fragment of its pathway.
Identifiers like lrh:LGG_00262 are KEGG genes, often of other species, which seem to stand in for this genome's matching genes.

1. 3-Oxopropanoate:NAD+ oxidoreductase (decarboxylating,, EC 1.2.1.18, 1.2.1.27
   3-Oxopropanoate + NAD + CoA <-> NADH + CO2 + Acetyl-CoA  (cytosol)
   Genes: lrh:LGG_00262

2. 3-Oxopropanoate:NADP+ oxidoreductase (decarboxylating,, EC 1.2.1.18
   NADP + CoA + 3-Oxopropanoate <-> NADPH + CO2 + Acetyl-CoA  (cytosol)
   Genes: lrh:LGG_00262

3. 3-Hydroxypropionyl-CoA hydro-lyase, EC 4.2.1.116, 4.2.1.17
   3-Hydroxypropanoyl-CoA <-> Acrylyl-CoA + H2O  (cytosol)
   Genes: dex:HWD60_13890

Genes: lrh:LGG_00262, dex:HWD60_13890

Subsystem: beta-Alanine metabolism